One subsystem of AGORA2 Streptococcus mutans NN2025, a genome-scale metabolic model of Streptococcus mutans NN2025, version 2.01: 4 reactions and 6 genes.

1. glucosyltransferase III (LPS core synthesis), EC 2.4.1.-
   glucosyl-galactosyl-glucosyl-inner core oligosaccharide lipid A + UDPglucose → glucosyl-glucosyl-galactosyl-glucosyl-inner core oligosaccharide lipid A + proton + UDP  (cytosol)
   Genes: SMUNN2025_RS05150
   MetaNetX MNXR69159

2. Glucosyltransferase IV, reversible, EC 2.4.1.-
   hydrogenphosphate + Sucrose ⇌ D-Fructose + D-Glucose 1-phosphate  (cytosol)
   Genes: SMUNN2025_RS05845 or WP_002285919.1
   MetaNetX MNXR79288

3. 3-deoxy-manno-octulosonate cytidylyltransferase, EC 2.7.7.38
   CTP + 3-Deoxy-D-manno-2-octulosonate → CMP-3-deoxy-D-manno-octulosonate + Diphosphate  (cytosol)
   Genes: SMUNN2025_RS01850 or I6L88_RS00795 [WP_002263519.1]
   MetaNetX MNXR69298

4. dTDP-4-dehydrorhamnose reductase, reversible, EC 1.1.1.133
   dTDP-4-dehydro-6-deoxy-L-mannose(2-) + proton + Nicotinamide adenine dinucleotide phosphate - reduced ⇌ dTDP-L-rhamnose + Nicotinamide adenine dinucleotide phosphate  (cytosol)
   Genes: SMUNN2025_RS06135 or SMUNN2025_RS06135
   MetaNetX MNXR69950

Subsystem: Lipopolysaccharide biosynthesis